One subsystem of AGORA2 Escherichia coli KTE153, a genome-scale metabolic model of Escherichia coli KTE153, version 2.01: 18 reactions and 35 genes.

reaction | equation | compartment | EC | gene rule | PMID
N-Acetylneuraminate lyase | N-acetylneuraminate -> N-acetyl-D-mannosamine + Pyruvate | cytosol | 4.1.3.3 | (WP_001149834.1 or WKA_RS15670 or WKA_RS06835 or WP_000224714.1) or (WKA_RS06835 or WKA_RS15670 or WP_001149834.1 or WP_000224714.1) | -
N-Acetyl-D-Mannosamine Kinase | N-acetyl-D-mannosamine + ATP -> N-acetyl-D-mannosamine 6-phosphate(2-) + ADP + H+ | cytosol | 2.7.1.60 | WP_000209058.1 or WP_000629094.1 or WKA_RS15675 or WKA_RS06850 | -
N-acetylmannosamine 6-phosphate epimerase | N-acetyl-D-mannosamine 6-phosphate(2-) <-> N-acetyl-D-glucosamine 6-phosphate(2-) | cytosol | 5.1.3.9 | WKA_RS06845 | -
Phosphoacetylglucosamine Mutase | N-acetyl-D-glucosamine 6-phosphate(2-) <-> N-Acetyl-D-glucosamine 1-phosphate | cytosol | 5.4.2.3 | WP_000816471.1 or WP_000090568.1 or WKA_RS22455 | -
UDP-N-Acetylglucosamine Diphosphorylase | N-Acetyl-D-glucosamine 1-phosphate + H+ + UTP -> Diphosphate + UDP-N-acetyl-alpha-D-glucosamine(2-) | cytosol | 2.7.7.23 | 1169393.3.3996_5_4.peg | -
UDP-N-acetylglucosamine 2-epimerase | UDP-N-acetyl-alpha-D-glucosamine(2-) <-> UDP-N-acetyl-D-mannosamine | cytosol | 5.1.3.14 | WKA_RS03825 or WP_000866670.1 | -
UDP-N-acetyl-D-mannosamine oxidoreductase | H2O + 2 NAD+ + UDP-N-acetyl-D-mannosamine -> 3 H+ + 2 NADH + UDP-N-acetyl-D-mannosaminouronate | cytosol | 1.1.1.336 | WKA_RS03820 or WP_000006609.1 | -
UDP-N-acetyl-D-glucosamine 2-epimerase (Hydrolysis) | H2O + UDP-N-acetyl-alpha-D-glucosamine(2-) <-> N-acetyl-D-mannosamine + H+ + UDP | cytosol | 3.2.1.183, 5.1.3.14, 5.1.3.7 | WP_000866670.1 or WKA_RS03825 | -
N-Acetyl-D-mannosamine 6-phosphate hydrolase | N-acetyl-D-mannosamine + phosphate <-> N-acetyl-D-mannosamine 6-phosphate(2-) + H2O | cytosol | - | WP_001298457.1 | -
UDP-N-Acetylglucosamine 4-Epimerase | UDP-N-acetyl-alpha-D-glucosamine(2-) <-> UDP-N-acetyl-D-galactosamine(2-) | cytosol | 5.1.3.7 | WKA_RS18880 or (WKA_RS18880 or WP_001265443.1 or WKA_RS12460) | -
UDP-N-acetylglucosamine acyltransferase | (R)-3-Hydroxytetradecanoyl-[acyl-carrier protein] + UDP-N-acetyl-alpha-D-glucosamine(2-) <-> acyl carrier protein + UDP-3-O-(3-hydroxytetradecanoyl)-N-acetylglucosamine | cytosol | 2.3.1.129 | WP_000565966.1 or WKA_RS21440 | -
UDP-N-acetylglucosamine 1-carboxyvinyltransferase (EC 2.5.1.7) | Phosphoenolpyruvate + UDP-N-acetyl-alpha-D-glucosamine(2-) <-> phosphate + UDP-N-acetyl-3-O-(1-carboxyvinyl)-D-glucosamine | cytosol | 2.5.1.7 | WKA_RS06980 or WP_000357259.1 | -
N-Acetylglucosamine-6-Phosphate Deacetylase | N-acetyl-D-glucosamine 6-phosphate(2-) + H2O -> Acetate + D-Glucosamine 6-phosphate | cytosol | 3.5.1.25 | WP_001620276.1 or WP_001298321.1 or WKA_RS19245 | -
Glucosamine-6-Phosphate Deaminase | D-Glucosamine 6-phosphate + H2O -> D-Fructose 6-phosphate + Ammonium | cytosol | 3.5.99.6 | WP_001237080.1 or WP_000766877.1 or WKA_RS19240 | -
Glutamine-Fructose-6-Phosphate Transaminase | D-Fructose 6-phosphate + L-glutamine -> D-Glucosamine 6-phosphate + L-glutamate | cytosol | 2.6.1.16 | 1169393.3.3995.peg | -
Hexosaminidase | N,N-diacetylchitobiose + H2O <-> 2 N-acetyl-D-glucosamine | cytosol | 3.2.1.52 | WP_000529307.1 | -
UDPglucosamine 4-epimerase | UDP-glucosamine <-> UDP-galactosamine | cytosol | - | WKA_RS18880 or WKA_RS12460 or WP_001265443.1 | -
Hexokinase (D-Glucosamine:ATP) | ATP + D-Glucosamine -> ADP + D-Glucosamine 6-phosphate + H+ | cytosol | 2.7.1.1, 2.7.1.8 | WP_001207098.1 or WKA_RS11835 | -

Genes: WP_000816471.1, WP_000090568.1, WKA_RS22455, WP_001149834.1, WKA_RS15670, WKA_RS06835, WP_000224714.1, WP_001620276.1, WP_001298321.1, WKA_RS19245, WP_000529307.1, WKA_RS06845, WP_000209058.1, WP_000629094.1, WKA_RS15675, WKA_RS06850, WP_001298457.1, WKA_RS18880, WKA_RS12460, WP_001265443.1, WP_001237080.1, WP_000766877.1, WKA_RS19240, 1169393.3.3995.peg, WP_001207098.1, WKA_RS11835, WKA_RS03820, WP_000006609.1, WKA_RS03825, WP_000866670.1, WP_000565966.1, WKA_RS21440, WKA_RS06980, WP_000357259.1, 1169393.3.3996_5_4.peg

Subsystem: Aminosugar metabolism